KBase model GCF_000015345.1: One carbon pool by folate
Organism: Dichelobacter nodosus VCS1703A
8 reactions and 5 genes.
The model file names no subsystems; reactions are grouped by the subsystem or pathway that their identifiers have in BiGG, VMH, KEGG or MetaCyc, so a group may be only a fragment of its pathway.

reaction | equation | compartment | EC | gene rule | PMID
5-methyltetrahydrofolate:NADP+ oxidoreductase | NADP + 5-Methyltetrahydrofolate <-> NADPH + H+ + 5-10-Methylenetetrahydrofolate | cytosol | 1.5.1.20 | DNO_RS05030 and metF [DNO_RS04260] | -
5,10-methylenetetrahydrofolate:NADP+ oxidoreductase | NADP + 5-10-Methylenetetrahydrofolate <-> NADPH + 5-10-Methenyltetrahydrofolate | cytosol | 1.5.1.5 | folD [DNO_RS06400] | -
5,10-Methenyltetrahydrofolate 5-hydrolase(decyclizing) | H2O + 5-10-Methenyltetrahydrofolate <-> H+ + 10-Formyltetrahydrofolate | cytosol | 3.5.4.9 | folD [DNO_RS06400] | -
5-methyltetrahydrofolate:NAD+ oxidoreductase | NAD + 5-Methyltetrahydrofolate <-> NADH + H+ + 5-10-Methylenetetrahydrofolate | cytosol | 1.5.1.20 | DNO_RS05030 and metF [DNO_RS04260] | -
5-Formyltetrahydrofolate cyclo-ligase (ADP-forming) | ATP + 5-Formyltetrahydrofolate -> ADP + Phosphate + 5-10-Methenyltetrahydrofolate | cytosol | 6.3.3.2 | DNO_RS06880 | -
Trimethylsulfonium:tetrahydrofolate N-methyltransferase | H+ + 5-Methyltetrahydrofolate + Methyl sulfide -> Tetrahydrofolate + Trimethylsulfonium | cytosol | 2.1.1.19 | - | -
5,6,7,8-Tetrahydrofolate:NADP+ oxidoreductase | NADP + Tetrahydrofolate <-> NADPH + H+ + Dihydrofolate | cytosol | 1.5.1.3 | DNO_RS03880 | -
Dihydrofolate:NADP+ oxidoreductase | NADP + Dihydrofolate <-> NADPH + H+ + Folate | cytosol | 1.5.1.3 | DNO_RS03880 | -